AGORA2 Salmonella enterica subsp enterica serovar Agona str 62 H 72: Others
Organism: Salmonella enterica subsp enterica serovar Agona str 62 H 72
7 reactions and 10 genes.

1. Carnityl-CoA dehydratse (CRNCDH), EC 4.2.1.149
   L-Carnitinyl-CoA ⇌ crotonobetainyl-CoA + H2O  (cytosol)
   Genes: WP_000004376.1 or SA62_RS10025
   MetaNetX MNXR20191

2. 2,3-dihydroxybenzoate adenylate synthase (DHBS), EC 2.7.7.58
   2,3-Dihydroxybenzoate + ATP + H+ → (2,3-Dihydroxybenzoyl)adenylate + Diphosphate  (cytosol)
   Genes: SA62_RS24595
   MetaNetX MNXR1543

3. Protein arginine iminohydrolase (PARGIH)
   L-Arginyl-Protein + H2O + H+ ⇌ Ammonium + Protein L-citrulline  (cytosol)
   Genes: SA62_RS17735

4. NADPH protein-disulfide oxidoreductase (PRODTHLOX)
   NADP+ + Protein dithiol ⇌ H+ + NADPH + Protein disulfide  (cytosol)
   Genes: SA62_RS22585
   MetaNetX MNXR7442

5. Tricarballylate oxidase (TCBO)
   Ubiquinone-8 + Tricarballylate → cis-Aconitate + Ubiquinol-8  (cytosol)
   Genes: SA62_RS16095 and SA62_RS16090
   MetaNetX MNXR80843

6. triphosphoribosyl-dephospho-CoA synthase (TPRDPCOAS)
   ATP + Dephospho-CoA + H+ ⇌ Adenine + 2-(5-triphosphoribosyl)-3-dephospho-CoA  (cytosol)
   Genes: WP_000706208.1 or SA62_RS15115

7. Peptide-methionine thioredoxin-disulfide S-oxidoreductase (TRDOXOX)
   H2O + Peptide-L-methionine + Oxidized thioredoxin ⇌ Peptide-L-methionine (R)-S-oxide + Reduced thioredoxin  (cytosol)
   Genes: SA62_RS18830
   MetaNetX MNXR85179

Genes: WP_000004376.1, SA62_RS10025, SA62_RS24595, SA62_RS17735, SA62_RS22585, SA62_RS16095, SA62_RS16090, WP_000706208.1, SA62_RS15115, SA62_RS18830